Biosynthesis of secondary metabolites - Paraclostridium sordellii (part 1 of 2)
KEGG pathway psor01110
Organism: Paraclostridium sordellii (Prokaryotes > Bacteria > Clostridia > Paraclostridium)
Derived from the reference map by orthology, which does not show that the pathway is active here.
Only part of this genome's gene assignments is listed here.
Class: Pathway map

Cysteine biosynthesis, serine => cysteine (module M00021, complete in this genome)
1. L-Serine <=> O-Acetyl-L-serine. L-Serine + Acetyl-CoA <=> O-Acetyl-L-serine + CoA (R00586, EC 2.3.1.30). Catalysed by serine O-acetyltransferase: RSJ16_08065, RSJ16_14000.
2. O-Acetyl-L-serine + Hydrogen sulfide <=> L-Cysteine. O-Acetyl-L-serine + Hydrogen sulfide <=> L-Cysteine + Acetate (R00897, EC 2.5.1.47). Catalysed by cysteine synthase: RSJ16_08060.

Riboflavin biosynthesis, plants and bacteria, GTP => riboflavin/FMN/FAD (module M00125, partly present)
1. GTP <=> 2,5-Diamino-6-(5-phospho-D-ribosylamino)pyrimidin-4(3H)-one. GTP + 4 H2O <=> Formate + 2,5-Diamino-6-(5-phospho-D-ribosylamino)pyrimidin-4(3H)-one + 2 Orthophosphate (R00425, EC 3.5.4.25). Catalysed by 3,4-dihydroxy 2-butanone 4-phosphate synthase / GTP cyclohydrolase II: RSJ16_11695.
2. 2,5-Diamino-6-(5-phospho-D-ribosylamino)pyrimidin-4(3H)-one <=> 5-Amino-6-(5'-phosphoribosylamino)uracil. 2,5-Diamino-6-(5-phospho-D-ribosylamino)pyrimidin-4(3H)-one + H2O <=> 5-Amino-6-(5'-phosphoribosylamino)uracil + Ammonia (R03459, EC 3.5.4.26). Catalysed by diaminohydroxyphosphoribosylaminopyrimidine deaminase / 5-amino-6-(5-phosphoribosylamino)uracil reductase: RSJ16_11705.
3. 5-Amino-6-(5'-phosphoribosylamino)uracil <=> 5-Amino-6-(5'-phospho-D-ribitylamino)uracil. 5-Amino-6-(5'-phospho-D-ribitylamino)uracil + NADP+ <=> 5-Amino-6-(5'-phosphoribosylamino)uracil + NADPH + H+ (R03458, EC 1.1.1.193). Catalysed by diaminohydroxyphosphoribosylaminopyrimidine deaminase / 5-amino-6-(5-phosphoribosylamino)uracil reductase: RSJ16_11705.
4. 5-Amino-6-(5'-phospho-D-ribitylamino)uracil <=> 5-Amino-6-(1-D-ribitylamino)uracil. Reaction R07280.
5. New starting compound: D-Ribulose 5-phosphate <=> L-3,4-Dihydroxybutan-2-one 4-phosphate. D-Ribulose 5-phosphate <=> L-3,4-Dihydroxybutan-2-one 4-phosphate + Formate (R07281, EC 4.1.99.12). Catalysed by 3,4-dihydroxy 2-butanone 4-phosphate synthase / GTP cyclohydrolase II: RSJ16_11695.
6. 5-Amino-6-(1-D-ribitylamino)uracil + L-3,4-Dihydroxybutan-2-one 4-phosphate <=> 6,7-Dimethyl-8-(D-ribityl)lumazine. 5-Amino-6-(1-D-ribitylamino)uracil + L-3,4-Dihydroxybutan-2-one 4-phosphate <=> 6,7-Dimethyl-8-(D-ribityl)lumazine + 2 H2O + Orthophosphate (R04457, EC 2.5.1.78). Catalysed by 6,7-dimethyl-8-ribityllumazine synthase: RSJ16_11690.
7. 6,7-Dimethyl-8-(D-ribityl)lumazine <=> Riboflavin. 2 6,7-Dimethyl-8-(D-ribityl)lumazine <=> Riboflavin + 5-Amino-6-(1-D-ribitylamino)uracil (R00066, EC 2.5.1.9). Catalysed by riboflavin synthase: RSJ16_11700.
8. Riboflavin <=> FMN. ATP + Riboflavin <=> ADP + FMN (R00549, EC 2.7.1.26). Catalysed by riboflavin kinase / FMN adenylyltransferase: RSJ16_04330.
9. FMN <=> FAD. ATP + FMN <=> Diphosphate + FAD (R00161, EC 2.7.7.2). Catalysed by riboflavin kinase / FMN adenylyltransferase: RSJ16_04330.

C5 isoprenoid biosynthesis, non-mevalonate pathway (module M00096, partly present)
1. D-Glyceraldehyde 3-phosphate + Pyruvate <=> 1-Deoxy-D-xylulose 5-phosphate. Pyruvate + D-Glyceraldehyde 3-phosphate <=> 1-Deoxy-D-xylulose 5-phosphate + CO2 (R05636, EC 2.2.1.7). Catalysed by 1-deoxy-D-xylulose-5-phosphate synthase: RSJ16_11660, RSJ16_14525.
2. 1-Deoxy-D-xylulose 5-phosphate <=> 2-C-Methyl-D-erythritol 4-phosphate. 2-C-Methyl-D-erythritol 4-phosphate + NADP+ <=> 1-Deoxy-D-xylulose 5-phosphate + NADPH + H+ (R05688, EC 1.1.1.267). Catalysed by 1-deoxy-D-xylulose-5-phosphate reductoisomerase: RSJ16_12985.
3. 2-C-Methyl-D-erythritol 4-phosphate <=> 4-(Cytidine 5'-diphospho)-2-C-methyl-D-erythritol. 2-C-Methyl-D-erythritol 4-phosphate + CTP <=> 4-(Cytidine 5'-diphospho)-2-C-methyl-D-erythritol + Diphosphate (R05633, EC 2.7.7.60). Catalysed by 2-C-methyl-D-erythritol 4-phosphate cytidylyltransferase: RSJ16_00655.
4. 4-(Cytidine 5'-diphospho)-2-C-methyl-D-erythritol <=> 2-Phospho-4-(cytidine 5'-diphospho)-2-C-methyl-D-erythritol. 4-(Cytidine 5'-diphospho)-2-C-methyl-D-erythritol + ATP <=> 2-Phospho-4-(cytidine 5'-diphospho)-2-C-methyl-D-erythritol + ADP (R05634, EC 2.7.1.148). Catalysed by 4-diphosphocytidyl-2-C-methyl-D-erythritol kinase: RSJ16_17200.
5. 2-Phospho-4-(cytidine 5'-diphospho)-2-C-methyl-D-erythritol <=> 2-C-Methyl-D-erythritol 2,4-cyclodiphosphate. 2-Phospho-4-(cytidine 5'-diphospho)-2-C-methyl-D-erythritol <=> 2-C-Methyl-D-erythritol 2,4-cyclodiphosphate + CMP (R05637, EC 4.6.1.12). Catalysed by 2-C-methyl-D-erythritol 2,4-cyclodiphosphate synthase: RSJ16_00660.
6. 2-C-Methyl-D-erythritol 2,4-cyclodiphosphate <=> 1-Hydroxy-2-methyl-2-butenyl 4-diphosphate. 2-C-Methyl-D-erythritol 2,4-cyclodiphosphate + 2 Reduced ferredoxin <=> 1-Hydroxy-2-methyl-2-butenyl 4-diphosphate + H2O + 2 Oxidized ferredoxin (R08689, EC 1.17.7.1). Catalysed by (E)-4-hydroxy-3-methylbut-2-enyl-diphosphate synthase: RSJ16_12975. Alternatively: 1-Hydroxy-2-methyl-2-butenyl 4-diphosphate + H2O + Oxidized flavodoxin <=> 2-C-Methyl-D-erythritol 2,4-cyclodiphosphate + Reduced flavodoxin (R10859, EC 1.17.7.3). Catalysed by (E)-4-hydroxy-3-methylbut-2-enyl-diphosphate synthase: RSJ16_12975.
7. 1-Hydroxy-2-methyl-2-butenyl 4-diphosphate <=> Isopentenyl diphosphate. 1-Hydroxy-2-methyl-2-butenyl 4-diphosphate + 2 Reduced ferredoxin + 2 H+ <=> Isopentenyl diphosphate + 2 Oxidized ferredoxin + H2O (R05884, EC 1.17.7.4). Catalysed by 4-hydroxy-3-methylbut-2-en-1-yl diphosphate reductase: RSJ16_09620.
8. Isopentenyl diphosphate <=> Dimethylallyl diphosphate. Reaction R01123.

Lysine biosynthesis, DAP aminotransferase pathway, aspartate => lysine (module M00527, partly present)
1. L-Aspartate <=> 4-Phospho-L-aspartate. ATP + L-Aspartate <=> ADP + 4-Phospho-L-aspartate (R00480, EC 2.7.2.4). Catalysed by aspartate kinase: RSJ16_04365.
2. 4-Phospho-L-aspartate <=> L-Aspartate 4-semialdehyde. L-Aspartate 4-semialdehyde + Orthophosphate + NADP+ <=> 4-Phospho-L-aspartate + NADPH + H+ (R02291, EC 1.2.1.11). Catalysed by aspartate-semialdehyde dehydrogenase: RSJ16_05025.
3. L-Aspartate 4-semialdehyde <=> (2S,4S)-4-Hydroxy-2,3,4,5-tetrahydrodipicolinate. L-Aspartate 4-semialdehyde + Pyruvate <=> (2S,4S)-4-Hydroxy-2,3,4,5-tetrahydrodipicolinate + H2O (R10147, EC 4.3.3.7). Catalysed by 4-hydroxy-tetrahydrodipicolinate synthase: RSJ16_05030.
4. (2S,4S)-4-Hydroxy-2,3,4,5-tetrahydrodipicolinate <=> 2,3,4,5-Tetrahydrodipicolinate. 2,3,4,5-Tetrahydrodipicolinate + NAD+ + H2O <=> (2S,4S)-4-Hydroxy-2,3,4,5-tetrahydrodipicolinate + NADH + H+ (R04198, EC 1.17.1.8). Catalysed by 4-hydroxy-tetrahydrodipicolinate reductase: RSJ16_02285, RSJ16_05035. Alternatively: 2,3,4,5-Tetrahydrodipicolinate + NADP+ + H2O <=> (2S,4S)-4-Hydroxy-2,3,4,5-tetrahydrodipicolinate + NADPH + H+ (R04199, EC 1.17.1.8). Catalysed by 4-hydroxy-tetrahydrodipicolinate reductase: RSJ16_02285, RSJ16_05035.
5. 2,3,4,5-Tetrahydrodipicolinate <=> LL-2,6-Diaminoheptanedioate. LL-2,6-Diaminoheptanedioate + 2-Oxoglutarate <=> 2,3,4,5-Tetrahydrodipicolinate + L-Glutamate + H2O (R07613, EC 2.6.1.83). Catalysed by LL-diaminopimelate aminotransferase: RSJ16_15615.
6. LL-2,6-Diaminoheptanedioate <=> meso-2,6-Diaminoheptanedioate (R02735, EC 5.1.1.7). Catalysed by diaminopimelate epimerase: RSJ16_14795.
7. meso-2,6-Diaminoheptanedioate <=> L-Lysine. Reaction R00451.

Heme biosynthesis, plants and bacteria, glutamate => heme (module M00121, partly present)
1. L-Glutamate <=> L-Glutamyl-tRNA(Glu). Reaction R05578.
2. L-Glutamyl-tRNA(Glu) <=> (S)-4-Amino-5-oxopentanoate. L-Glutamyl-tRNA(Glu) + NADPH + H+ <=> (S)-4-Amino-5-oxopentanoate + tRNA(Glu) + NADP+ (R04109, EC 1.2.1.70). Catalysed by glutamyl-tRNA reductase: RSJ16_16230.
3. (S)-4-Amino-5-oxopentanoate <=> 5-Aminolevulinate. 5-Aminolevulinate <=> (S)-4-Amino-5-oxopentanoate (R02272, EC 5.4.3.8). Catalysed by glutamate-1-semialdehyde 2,1-aminomutase: RSJ16_16210.
4. 5-Aminolevulinate <=> Porphobilinogen. 2 5-Aminolevulinate <=> Porphobilinogen + 2 H2O (R00036, EC 4.2.1.24). Catalysed by porphobilinogen synthase: RSJ16_16215.
5. Porphobilinogen <=> Hydroxymethylbilane. 4 Porphobilinogen + H2O <=> Hydroxymethylbilane + 4 Ammonia (R00084, EC 2.5.1.61). Catalysed by hydroxymethylbilane synthase: RSJ16_16225.
6. Hydroxymethylbilane <=> Uroporphyrinogen III. Hydroxymethylbilane <=> Uroporphyrinogen III + H2O (R03165, EC 4.2.1.75). Catalysed by uroporphyrinogen III methyltransferase / synthase: RSJ16_16220.
7. Uroporphyrinogen III <=> Coproporphyrinogen III. Uroporphyrinogen III <=> Coproporphyrinogen III + 4 CO2 (R03197, EC 4.1.1.37). Catalysed by uroporphyrinogen decarboxylase: RSJ16_09070, RSJ16_12575.
8. Coproporphyrinogen III <=> Protoporphyrinogen IX. Reaction R03220 or R06895.
9. Protoporphyrinogen IX <=> Protoporphyrin. Protoporphyrinogen IX + 3 Quinone <=> Protoporphyrin + 3 Hydroquinone (R09489, EC 1.3.5.3). Catalysed by menaquinone-dependent protoporphyrinogen oxidase: RSJ16_12480.
10. Protoporphyrin <=> Heme. Reaction R00310.

Siroheme biosynthesis, glutamyl-tRNA => siroheme (module M00846, partly present)
1. L-Glutamyl-tRNA(Glu) <=> (S)-4-Amino-5-oxopentanoate. Reaction R04109 (RSJ16_16230), as in step 2 of module M00121.
2. (S)-4-Amino-5-oxopentanoate <=> 5-Aminolevulinate. Reaction R02272 (RSJ16_16210), as in step 3 of module M00121.
3. 5-Aminolevulinate <=> Porphobilinogen. Reaction R00036 (RSJ16_16215), as in step 4 of module M00121.
4. Porphobilinogen <=> Hydroxymethylbilane. Reaction R00084 (RSJ16_16225), as in step 5 of module M00121.
5. Hydroxymethylbilane <=> Uroporphyrinogen III. Reaction R03165 (RSJ16_16220), as in step 6 of module M00121.
6. Uroporphyrinogen III <=> Precorrin 2. 2 S-Adenosyl-L-methionine + Uroporphyrinogen III <=> 2 S-Adenosyl-L-homocysteine + Precorrin 2 (R03194, EC 2.1.1.107). Catalysed by uroporphyrinogen III methyltransferase / synthase: RSJ16_16220.
7. Precorrin 2 <=> Sirohydrochlorin. Precorrin 2 + NAD+ <=> Sirohydrochlorin + NADH + H+ (R03947, EC 1.3.1.76). Catalysed by precorrin-2 dehydrogenase: RSJ16_16200.
8. Sirohydrochlorin <=> Siroheme. Reaction R02864.

Shikimate pathway, phosphoenolpyruvate + erythrose-4P => chorismate (module M00022, partly present)
1. Phosphoenolpyruvate + D-Erythrose 4-phosphate <=> 2-Dehydro-3-deoxy-D-arabino-heptonate 7-phosphate. Phosphoenolpyruvate + D-Erythrose 4-phosphate + H2O <=> 2-Dehydro-3-deoxy-D-arabino-heptonate 7-phosphate + Orthophosphate (R01826, EC 2.5.1.54). Catalysed by 3-deoxy-7-phosphoheptulonate synthase: RSJ16_07050.
2. 2-Dehydro-3-deoxy-D-arabino-heptonate 7-phosphate <=> 3-Dehydroquinate. 2-Dehydro-3-deoxy-D-arabino-heptonate 7-phosphate <=> 3-Dehydroquinate + Orthophosphate (R03083, EC 4.2.3.4). Catalysed by 3-dehydroquinate synthase: RSJ16_15105.
3. 3-Dehydroquinate <=> 3-Dehydroshikimate. 3-Dehydroquinate <=> 3-Dehydroshikimate + H2O (R03084, EC 4.2.1.10). Catalysed by 3-dehydroquinate dehydratase II: RSJ16_14370.
4. 3-Dehydroshikimate <=> Shikimate. Reaction R02413.
5. Shikimate <=> Shikimate 3-phosphate. ATP + Shikimate <=> ADP + Shikimate 3-phosphate (R02412, EC 2.7.1.71). Catalysed by shikimate kinase: RSJ16_14375.
6. Shikimate 3-phosphate <=> 5-O-(1-Carboxyvinyl)-3-phosphoshikimate. Phosphoenolpyruvate + Shikimate 3-phosphate <=> Orthophosphate + 5-O-(1-Carboxyvinyl)-3-phosphoshikimate (R03460, EC 2.5.1.19). Catalysed by 3-phosphoshikimate 1-carboxyvinyltransferase: RSJ16_15100.
7. 5-O-(1-Carboxyvinyl)-3-phosphoshikimate <=> Chorismate. 5-O-(1-Carboxyvinyl)-3-phosphoshikimate <=> Chorismate + Orthophosphate (R01714, EC 4.2.3.5). Catalysed by chorismate synthase: RSJ16_15110.

Pantothenate biosynthesis, valine/L-aspartate => pantothenate (module M00119, partly present)
1. L-Valine <=> 3-Methyl-2-oxobutanoic acid. L-Valine + 2-Oxoglutarate <=> 3-Methyl-2-oxobutanoic acid + L-Glutamate (R01214, EC 2.6.1.42). Catalysed by branched-chain amino acid aminotransferase: RSJ16_13840.
2. 3-Methyl-2-oxobutanoic acid <=> 2-Dehydropantoate. 5,10-Methylenetetrahydrofolate + 3-Methyl-2-oxobutanoic acid + H2O <=> Tetrahydrofolate + 2-Dehydropantoate (R01226, EC 2.1.2.11). Catalysed by 3-methyl-2-oxobutanoate hydroxymethyltransferase: RSJ16_05425.
3. 2-Dehydropantoate <=> (R)-Pantoate. Reaction R02472.
4. New starting compound: L-Aspartate <=> beta-Alanine. L-Aspartate <=> beta-Alanine + CO2 (R00489, EC 4.1.1.15). Catalysed by glutamate decarboxylase: RSJ16_02445, RSJ16_02455, RSJ16_02465.
5. (R)-Pantoate + beta-Alanine <=> Pantothenate. ATP + (R)-Pantoate + beta-Alanine <=> AMP + Diphosphate + Pantothenate (R02473, EC 6.3.2.1). Catalysed by pantoate--beta-alanine ligase: RSJ16_05430.

C10-C20 isoprenoid biosynthesis, bacteria (module M00364, partly present)
1. Dimethylallyl diphosphate + Isopentenyl diphosphate <=> Geranyl diphosphate. Dimethylallyl diphosphate + Isopentenyl diphosphate <=> Diphosphate + Geranyl diphosphate (R01658, EC 2.5.1.1). Catalysed by geranylgeranyl diphosphate synthase, type II: RSJ16_14535.
2. Geranyl diphosphate + Isopentenyl diphosphate <=> trans,trans-Farnesyl diphosphate. Geranyl diphosphate + Isopentenyl diphosphate <=> Diphosphate + trans,trans-Farnesyl diphosphate (R02003, EC 2.5.1.10). Catalysed by geranylgeranyl diphosphate synthase, type II: RSJ16_14535.
3. trans,trans-Farnesyl diphosphate + Isopentenyl diphosphate <=> Geranylgeranyl diphosphate. trans,trans-Farnesyl diphosphate + Isopentenyl diphosphate <=> Diphosphate + Geranylgeranyl diphosphate (R02061, EC 2.5.1.29). Catalysed by geranylgeranyl diphosphate synthase, type II: RSJ16_14535.

Trehalose biosynthesis, D-glucose-1P => trehalose (module M00565, partly present)
1. D-Glucose 1-phosphate <=> ADP-glucose. ATP + D-Glucose 1-phosphate <=> Diphosphate + ADP-glucose (R00948, EC 2.7.7.27). Catalysed by glucose-1-phosphate adenylyltransferase: RSJ16_16760, RSJ16_16765.
2. ADP-glucose <=> Amylose. ADP-glucose + Amylose <=> ADP + Amylose (R02421, EC 2.4.1.21). Catalysed by starch synthase: RSJ16_16755.
3. Amylose <=> Starch (R02110, EC 2.4.1.18). Catalysed by 1,4-alpha-glucan branching enzyme: RSJ16_16770.
4. Starch <=> Maltodextrin. Reaction R11261.
5. Maltodextrin <=> 1-alpha-D-[(1->4)-alpha-D-Glucosyl](n-1)-alpha-D-glucopyranoside. Reaction R01824.
6. 1-alpha-D-[(1->4)-alpha-D-Glucosyl](n-1)-alpha-D-glucopyranoside <=> alpha,alpha-Trehalose. Reaction R11256.

Ornithine-ammonia cycle (module M00978, partly present)
1. Ammonia <=> L-Glutamine. ATP + L-Glutamate + Ammonia <=> ADP + Orthophosphate + L-Glutamine (R00253, EC 6.3.1.2). Catalysed by glutamine synthetase: RSJ16_13270.
2. L-Glutamine <=> Carbamoyl phosphate. 2 ATP + L-Glutamine + HCO3- + H2O <=> 2 ADP + Orthophosphate + L-Glutamate + Carbamoyl phosphate (R00575, EC 6.3.5.5). Catalysed by carbamoyl-phosphate synthase large subunit: RSJ16_10010, RSJ16_17265; carbamoyl-phosphate synthase small subunit: RSJ16_17270.
3. Carbamoyl phosphate <=> L-Citrulline. Carbamoyl phosphate + L-Ornithine <=> Orthophosphate + L-Citrulline (R01398, EC 2.1.3.3). Catalysed by ornithine carbamoyltransferase: RSJ16_04490.
4. L-Citrulline <=> N-(L-Arginino)succinate. Reaction R01954.
5. N-(L-Arginino)succinate <=> L-Arginine. Reaction R01086.
6. L-Arginine <=> CO2 + Ammonia. Reaction R13308.

Further reactions
15-cis-Phytoene <=> all-trans-Phytofluene. 15-cis-Phytoene + Acceptor <=> all-trans-Phytofluene + Reduced acceptor (R09692, EC 1.3.99.28, 1.3.99.29, 1.3.99.31). Catalysed by phytoene desaturase: RSJ16_17330.
all-trans-Phytofluene <=> all-trans-zeta-Carotene. all-trans-Phytofluene + Acceptor <=> all-trans-zeta-Carotene + Reduced acceptor (R04787, EC 1.3.99.28, 1.3.99.29, 1.3.99.31). Catalysed by phytoene desaturase: RSJ16_17330.
all-trans-zeta-Carotene <=> all-trans-Neurosporene. all-trans-zeta-Carotene + Reduced acceptor + Oxygen <=> all-trans-Neurosporene + 2 H2O + Acceptor (R04798, EC 1.3.99.26, 1.3.99.28, 1.3.99.31). Catalysed by phytoene desaturase: RSJ16_17330.
all-trans-Neurosporene <=> Lycopene. all-trans-Neurosporene + Reduced acceptor + Oxygen <=> Lycopene + Acceptor + 2 H2O (R04800, EC 1.3.99.26, 1.3.99.31). Catalysed by phytoene desaturase: RSJ16_17330.
(R)-2,3-Dihydroxy-3-methylbutanoate <=> 3-Methyl-2-oxobutanoic acid. (R)-2,3-Dihydroxy-3-methylbutanoate <=> 3-Methyl-2-oxobutanoic acid + H2O (R04441, EC 4.2.1.9). Catalysed by dihydroxy-acid dehydratase: RSJ16_11640.
(R)-2,3-Dihydroxy-3-methylpentanoate <=> (S)-3-Methyl-2-oxopentanoic acid. (R)-2,3-Dihydroxy-3-methylpentanoate <=> (S)-3-Methyl-2-oxopentanoic acid + H2O (R05070, EC 4.2.1.9). Catalysed by dihydroxy-acid dehydratase: RSJ16_11640.
(S)-3-Methyl-2-oxopentanoic acid <=> L-Isoleucine. L-Isoleucine + 2-Oxoglutarate <=> (S)-3-Methyl-2-oxopentanoic acid + L-Glutamate (R02199, EC 2.6.1.42). Catalysed by branched-chain amino acid aminotransferase: RSJ16_13840.
3-(Imidazol-4-yl)-2-oxopropyl phosphate <=> L-Histidinol phosphate. L-Histidinol phosphate + 2-Oxoglutarate <=> 3-(Imidazol-4-yl)-2-oxopropyl phosphate + L-Glutamate (R03243, EC 2.6.1.9). Catalysed by histidinol-phosphate aminotransferase: RSJ16_13545.
L-Histidinol phosphate <=> L-Histidinol. L-Histidinol phosphate + H2O <=> L-Histidinol + Orthophosphate (R03013, EC 3.1.3.15). Catalysed by histidinol-phosphatase (PHP family): RSJ16_02950, RSJ16_11525.
Glycine <=> L-Serine. 5,10-Methylenetetrahydrofolate + Glycine + H2O <=> Tetrahydrofolate + L-Serine (R00945, EC 2.1.2.1). Catalysed by glycine hydroxymethyltransferase: RSJ16_15355.
Glycine <=> Ammonia. Glycine + Tetrahydrofolate + NAD+ <=> 5,10-Methylenetetrahydrofolate + Ammonia + CO2 + NADH + H+ (R01221, EC 1.4.1.27). Catalysed by glycine cleavage system P protein (glycine dehydrogenase) subunit 1: RSJ16_05575; glycine cleavage system P protein (glycine dehydrogenase) subunit 2: RSJ16_05580; dihydrolipoyl dehydrogenase: RSJ16_15735; glycine cleavage system H protein: RSJ16_15705.
L-Methionine <=> S-Adenosyl-L-methionine. Orthophosphate + Diphosphate + S-Adenosyl-L-methionine <=> ATP + L-Methionine + H2O (R00177, EC 2.5.1.6). Catalysed by S-adenosylmethionine synthetase: RSJ16_04545, RSJ16_16840.
Chorismate <=> Prephenate (R01715, EC 5.4.99.5). Catalysed by chorismate mutase: RSJ16_09635.
Phenylpyruvate <=> L-Phenylalanine. L-Phenylalanine + 2-Oxoglutarate <=> Phenylpyruvate + L-Glutamate (R00694, EC 2.6.1.1, 2.6.1.9). Catalysed by aspartate aminotransferase: RSJ16_00995, RSJ16_01125, RSJ16_10950, RSJ16_13295; histidinol-phosphate aminotransferase: RSJ16_13545.
trans,trans-Farnesyl diphosphate <=> di-trans,poly-cis-Undecaprenyl diphosphate. trans,trans-Farnesyl diphosphate + 8 Isopentenyl diphosphate <=> di-trans,poly-cis-Undecaprenyl diphosphate + 8 Diphosphate (R06447, EC 2.5.1.31). Catalysed by undecaprenyl diphosphate synthase: RSJ16_12995, RSJ16_15235.
Acyl-carrier protein + Malonyl-CoA <=> Malonyl-[acyl-carrier protein]. Malonyl-CoA + Acyl-carrier protein <=> CoA + Malonyl-[acyl-carrier protein] (R01626, EC 2.3.1.39). Catalysed by [acyl-carrier-protein] S-malonyltransferase: RSJ16_14620.
Acetyl-CoA <=> Malonyl-CoA. ATP + Acetyl-CoA + HCO3- <=> ADP + Orthophosphate + Malonyl-CoA (R00742, EC 6.4.1.2). Catalysed by acetyl-CoA carboxylase, biotin carboxylase subunit: RSJ16_09555; acetyl-CoA carboxylase carboxyl transferase subunit alpha: RSJ16_09545; acetyl-CoA carboxylase carboxyl transferase subunit beta: RSJ16_09550.
Acetaldehyde <=> Acetate. Acetaldehyde + NAD+ + H2O <=> Acetate + NADH + H+ (R00710, EC 1.2.1.3). Catalysed by aldehyde dehydrogenase (NAD+): RSJ16_04475.
Malonyl-CoA <=> Dodecanoyl-[acyl-carrier protein]. Malonyl-CoA + Acetyl-CoA <=> Dodecanoyl-[acyl-carrier protein] (R11671). Catalysed by 3-oxoacyl-[acyl-carrier protein] reductase: RSJ16_10600, RSJ16_11245, RSJ16_11610, RSJ16_14615; [acyl-carrier-protein] S-malonyltransferase: RSJ16_14620.
L-Aspartate <=> Oxaloacetate. L-Aspartate + 2-Oxoglutarate <=> Oxaloacetate + L-Glutamate (R00355, EC 2.6.1.1). Catalysed by aspartate aminotransferase: RSJ16_00995, RSJ16_01125, RSJ16_10950, RSJ16_13295.
Oxaloacetate <=> Phosphoenolpyruvate. ATP + Oxaloacetate <=> ADP + Phosphoenolpyruvate + CO2 (R00341, EC 4.1.1.49). Catalysed by phosphoenolpyruvate carboxykinase (ATP): RSJ16_05175.
Pyruvate <=> Phosphoenolpyruvate. ATP + Pyruvate <=> ADP + Phosphoenolpyruvate (R00200, EC 2.7.1.40). Catalysed by pyruvate kinase: RSJ16_01715.
Pyruvate <=> Acetyl-CoA. Pyruvate + CoA + NAD+ <=> Acetyl-CoA + CO2 + NADH + H+ (R00209, EC 1.2.1.104). Catalysed by dihydrolipoyl dehydrogenase: RSJ16_15735.
Pyruvate <=> Acetyl-CoA. 2 Reduced ferredoxin + Acetyl-CoA + CO2 + 2 H+ <=> 2 Oxidized ferredoxin + Pyruvate + CoA (R01196, EC 1.2.7.1, 1.2.7.11). Catalysed by 2-oxoglutarate/2-oxoacid ferredoxin oxidoreductase subunit alpha: RSJ16_10720, RSJ16_16905; 2-oxoglutarate/2-oxoacid ferredoxin oxidoreductase subunit beta: RSJ16_10715, RSJ16_16900; pyruvate-ferredoxin/flavodoxin oxidoreductase: RSJ16_02980, RSJ16_15080.
